One subsystem of AGORA2 Escherichia coli p0305293 6, a genome-scale metabolic model of Escherichia coli p0305293 6, version 2.01: 29 reactions and 28 genes.

reaction | equation | compartment | EC | gene rule | PMID
acyl-CoA dehydrogenase (Isobutiryl-CoA) | 2 isobutyryl-CoA(4-) + O2 → 2 2-Methylprop-2-enoyl-CoA + 2 H2O | cytosol | 1.3.8.1 | ECP03052936_RS22040 | -
dihydroxy-acid dehydratase (2,3-dihydroxy-3-methylbutanoate) | (R)-2,3-Dihydroxy-3-methylbutanoate → 3-methyl-2-oxobutanoate + H2O | cytosol | 4.2.1.9 | 1116094.3.3850.peg | -
3-methyl-2-oxobutanoate synthase | 3-Carboxy-3-hydroxy-4-methylpentanoate + CoA + H+ ⇌ 3-methyl-2-oxobutanoate + Acetyl-CoA + H2O | cytosol | 2.3.3.13, 4.1.3.12 | 1116094.3.66.peg | -
Valine Transaminase | 2-Oxoglutarate + L-valine ⇌ 3-methyl-2-oxobutanoate + L-glutamate | cytosol | 2.6.1.42, 2.6.1.6 | 1116094.3.3849_18.peg | -
Valine-pyruvate aminotransferase, reversible | Pyruvate + L-valine ⇌ 3-methyl-2-oxobutanoate + L-alanine | cytosol | 2.6.1.66 | 1116094.3.3644.peg | -
Isoleucine Transaminase | 2-Oxoglutarate + L-isoleucine ⇌ 3-methyl-2-oxopentanoate + L-glutamate | cytosol | 2.6.1.42 | 1116094.3.3849_18.peg | -
2-oxoisovalerate dehydrogenase (acylating; 3-methyl-2-oxopentanoate) | 3-methyl-2-oxopentanoate + CoA + NAD+ → 2-methylbutanoyl-CoA(4-) + CO2 + NADH | cytosol | 1.2.1.25 | - | -
(S)-2-methylbutanoyl-CoA:oxygen 2,3-oxidoreductase | 2 2-methylbutanoyl-CoA(4-) + O2 → 2 2-methylcrotonoyl-CoA(4-) + 2 H2O | cytosol | 1.3.8.1 | ECP03052936_RS22040 | -
Leucine Transaminase | 2-Oxoglutarate + L-leucine ⇌ 4-methyl-2-oxopentanoate + L-glutamate | cytosol | 2.6.1.42, 2.6.1.6, 2.6.1.67 | 1116094.3.3849_18.peg | -
2-oxoisovalerate dehydrogenase (acylating; 4-methyl-2-oxopentaoate) | 4-methyl-2-oxopentanoate + CoA + NAD+ ⇌ CO2 + Isovaleryl-CoA + NADH | cytosol | 1.2.1.25 | - | -
3 hydroxyisobutyrate dehydrogenase | 3-hydroxy-2-methylpropanoate + NAD+ → 2-methyl-3-oxopropanoate + H+ + NADH | cytosol | 1.1.1.31 | ECP03052936_RS04870 or ECP03052936_RS12005 | -
(2R,3S)-3-methylmalate:NAD+ oxidoreductase | D-erythro-3-Methylmalate + NAD+ → 2-Oxobutanoate + CO2 + NADH | cytosol | - | 1116094.3.65.peg | -
(S)-2-Aceto-2-hydroxybutanoate pyruvate-lyase (carboxylating) | 2-Oxobutanoate + Hydroxy ethyl Thiamin diphosphate ⇌ (S)-2-Aceto-2-hydroxybutanoate + Thiamine diphosphate | cytosol | 2.2.1.6 | 1116094.3.3759_7.peg or 1116094.3.3760_6.peg or 1116094.3.3847_6.peg or 1116094.3.3848_7.peg or 1116094.3.70_6.peg or 1116094.3.71_7.peg | -
(S)-2-Aceto-2-hydroxybutanoate isomerase | (S)-2-Aceto-2-hydroxybutanoate ⇌ (R)-3-Hydroxy-3-methyl-2-oxopentanoate | cytosol | 1.1.1.86, 5.4.99.3 | ECP03052936_RS05210 | -
(R)-2,3-Dihydroxy-3-methylpentanoate:NADP+ oxidoreductase | (R)-2,3-Dihydroxy-3-methylpentanoate + NADP+ ⇌ (R)-3-Hydroxy-3-methyl-2-oxopentanoate + H+ + NADPH | cytosol | 1.1.1.86 | ECP03052936_RS05210 | -
ketol-acid reductoisomerase (2-Acetolactate) | (S)-2-Aceto-2-hydroxybutanoate + H+ + NADPH ⇌ (R)-2,3-Dihydroxy-3-methylpentanoate + NADP+ | cytosol | 1.1.1.86 | 1116094.3.3853.peg | -
Dihydroxy-acid dehydratase (2,3-dihydroxy-3-methylpentanoate) | (R)-2,3-Dihydroxy-3-methylpentanoate → 3-methyl-2-oxopentanoate + H2O | cytosol | 4.2.1.9 | 1116094.3.3850.peg | -
pyruvatethiamin diphosphate acetaldehydetransferase | H+ + Pyruvate + Thiamine diphosphate → CO2 + Hydroxy ethyl Thiamin diphosphate | cytosol | 2.2.1.6 | ((ECP03052936_RS05235 or ECP03052936_RS22825 or ECP03052936_RS05675) and (ECP03052936_RS05240 or ECP03052936_RS22830 or ECP03052936_RS05670)) or ECP03052936_RS22660 | -
2-Acetolactate pyruvate-lyase (carboxylating) | (S)-2-Acetolactate + Thiamine diphosphate ⇌ Hydroxy ethyl Thiamin diphosphate + Pyruvate | cytosol | 2.2.1.6 | 1116094.3.3759_7.peg or 1116094.3.3760_6.peg or 1116094.3.3847_6.peg or 1116094.3.3848_7.peg or 1116094.3.70_6.peg or 1116094.3.71_7.peg | -
Lipoamide synthase | S-Acetyldihydrolipoamide + Thiamine diphosphate → Hydroxy ethyl Thiamin diphosphate + lipoamide | cytosol | 1.2.4.1 | ECP03052936_RS22660 | -
3-isopropylmalate dehydrogenase (EC 1.1.1.85) | 3-Carboxy-2-hydroxy-4-methylpentanoate + NAD+ ⇌ 3-Carboxy-4-methyl-2-oxopentanoate + H+ + NADH | cytosol | 1.1.1.85 | 1116094.3.65.peg | -
2-Oxo-4-methyl-3-carboxypentanoate decarboxylation | 3-Carboxy-4-methyl-2-oxopentanoate + H+ → 4-methyl-2-oxopentanoate + CO2 | cytosol | 1.1.1.85 | - | -
3-isopropylmalate dehydratase | 3-Carboxy-2-hydroxy-4-methylpentanoate ⇌ 2-Isopropylmaleate + H2O | cytosol | 4.2.1.33 | 1116094.3.63_16.peg or 1116094.3.64_15.peg | -
2-isopropylmalate hydratase | 2-Isopropylmaleate + H2O ⇌ 3-Carboxy-3-hydroxy-4-methylpentanoate | cytosol | 4.2.1.33 | 1116094.3.63_16.peg or 1116094.3.64_15.peg | -
ketol-acid reductoisomerase (2,3-dihydroxy-3-methylbutanoate) | (R)-2,3-Dihydroxy-3-methylbutanoate + NADP+ ⇌ (S)-2-Acetolactate + H+ + NADPH | cytosol | 1.1.1.86 | 1116094.3.3853.peg | -
(S)-2-Acetolactate isomerase | (S)-2-Acetolactate ⇌ 2-Oxo-3-hydroxyisovalerate | cytosol | 5.4.99.3, 1.1.1.86 | 1116094.3.3853.peg | -
ketol-acid reductoisomerase (2,3-dihydroxy-3-methylbutanoate) | (R)-2,3-Dihydroxy-3-methylbutanoate + NADP+ ⇌ 2-Oxo-3-hydroxyisovalerate + H+ + NADPH | cytosol | 1.1.1.86 | 1116094.3.3853.peg | -
2-Methylacetyl-CoA thiolase | 2-methylacetoacetyl-CoA(4-) + CoA → Acetyl-CoA + Propanoyl-CoA | cytosol | 2.3.1.16 | ECP03052936_RS04875 or ECP03052936_RS12000 | -
Methylmalonyl Coenzyme A Decarboxylase | H+ + (S)-methylmalonyl-CoA(5-) → CO2 + Propanoyl-CoA | cytosol | 4.1.1.9 | ECP03052936_RS09370 | -

Genes: ECP03052936_RS05210, 1116094.3.66.peg, 1116094.3.3759_7.peg, 1116094.3.3760_6.peg, 1116094.3.3847_6.peg, 1116094.3.3848_7.peg, 1116094.3.70_6.peg, 1116094.3.71_7.peg, ECP03052936_RS05235, ECP03052936_RS22825, ECP03052936_RS05675, ECP03052936_RS05240, ECP03052936_RS22830, ECP03052936_RS05670, ECP03052936_RS22660, ECP03052936_RS22040, 1116094.3.3853.peg, 1116094.3.3850.peg, ECP03052936_RS04870, ECP03052936_RS12005, 1116094.3.3849_18.peg, 1116094.3.65.peg, 1116094.3.63_16.peg, 1116094.3.64_15.peg, ECP03052936_RS04875, ECP03052936_RS12000, ECP03052936_RS09370, 1116094.3.3644.peg

Subsystem: Valine, leucine, and isoleucine metabolism